Transport of unknown mechanism in an organism or community that the file does not name
Subsystem of SRR9220304.asm1 (Gibbons-Lab/2021_microbiome_course_data), a genome-scale metabolic model of an organism or community that the file does not name. It holds 5 reactions.
The model file names no subsystems; reactions are grouped by the subsystem or pathway that their identifiers have in BiGG, VMH, KEGG or MetaCyc, so a group may be only a fragment of its pathway.

- Acetamide [extracellular space] -> Acetamide [cytosol]. Acetamide transport, extracellular, no gene assigned. MetaNetX MNXR95496.
- Biotin [cytosol] <-> Biotin [extracellular space]. Release of biotin across the basolatral membrane, no gene assigned. Rhea 28458, 28459; MetaNetX MNXR96333.
- 4,5-dihydroxy-2,3-pentanedione [cytosol] -> 4,5-dihydroxy-2,3-pentanedione [extracellular space]. DHPt, no gene assigned.
- Isobutanol [cytosol] -> Isobutanol [extracellular space]. IBTOLt, no gene assigned.
- Thiamin [extracellular space] <-> Thiamin [cytosol]. Thiamine transprot (passive - red blood cell), no gene assigned. MetaNetX MNXR131128.